Glutamate metabolism in Salmonella enterica subsp enterica serovar Enteritidis str 50 3079
Subsystem of AGORA2 Salmonella enterica subsp enterica serovar Enteritidis str 50 3079, a genome-scale metabolic model of Salmonella enterica subsp enterica serovar Enteritidis str 50 3079, version 2.01. It holds 9 reactions and 13 genes.

reaction | equation | compartment | EC | gene rule | PMID
GLUR: glutamate racemase | D-Glutamate <-> L-glutamate | cytosol | 5.1.1.3 | 1090945.3.3449.peg | -
ALATA_L: L-Alanine Transaminase | 2-Oxoglutarate + L-alanine <-> L-glutamate + Pyruvate | cytosol | 2.6.1.2 | 1090945.3.2017.peg | -
GLNS: Glutamine Synthetase | ATP + L-glutamate + Ammonium -> ADP + L-glutamine + H+ + phosphate | cytosol | 6.3.1.2 | 1090945.3.3309_18.peg | -
GLUN: glutaminase | L-glutamine + H2O -> L-glutamate + Ammonium | cytosol | 1.4.1.13, 1.4.7.1, 3.5.1.2, 3.5.1.38, 4.3.3.6, 6.3.4.2, 6.3.5.2, 6.3.5.4, 6.3.5.5 | 1090945.3.2510.peg | -
GLUOX: L-Glutamate:NADP+ oxidoreductase (transaminating) | 2 L-glutamate + NADP+ <-> 2-Oxoglutarate + L-glutamine + H+ + NADPH | cytosol | 1.4.1.13 | (SEEE3079_RS32735 or SEEE3079_RS26400 or SEEE3079_RS37430) and SEEE3079_RS26395 | -
ABTA: 4-aminobutyrate transaminase | 4-Aminobutanoate + 2-Oxoglutarate -> L-glutamate + Succinic semialdehyde | cytosol | 2.6.1.19 | SEEE3079_RS32330 | -
GLUSx: glutamate synthase (NADH2) | 2-Oxoglutarate + L-glutamine + H+ + NADH -> 2 L-glutamate + NAD+ | cytosol | 1.4.1.13 | 1090945.3.2883_2.peg or 1090945.3.508_1.peg or 1090945.3.509_2.peg | -
P5CD: 1-pyrroline-5-carboxylate dehydrogenase | 1-Pyrroline-5-carboxylate + 2 H2O + NAD+ -> L-glutamate + H+ + NADH | cytosol | 1.5.1.12 | SEEE3079_RS44495 | -
PUTA3: 1-pyrroline-5-carboxylate dehydrogenase | L-Glutamate 5-semialdehyde + H2O + NAD+ -> L-glutamate + 2 H+ + NADH | cytosol | 1.5.1.12 | SEEE3079_RS44495 | -

Genes: SEEE3079_RS32330, 1090945.3.2017.peg, 1090945.3.3309_18.peg, 1090945.3.2510.peg, SEEE3079_RS32735, SEEE3079_RS26400, SEEE3079_RS37430, SEEE3079_RS26395, 1090945.3.3449.peg, 1090945.3.2883_2.peg, 1090945.3.508_1.peg, 1090945.3.509_2.peg, SEEE3079_RS44495